Pseudomonas aeruginosa PAO1 (ModelSEED/ProjectNotebooks): Lipopolysaccharide biosynthesis
Organism: Pseudomonas aeruginosa PAO1
18 reactions and 15 genes.
The model file names no subsystems; reactions are grouped by the subsystem or pathway that their identifiers have in BiGG, VMH, KEGG or MetaCyc, so a group may be only a fragment of its pathway.

1. 2-Dehydro-3-deoxy-D-octonate-8-phosphate, EC 2.5.1.55, 4.1.2.16
   Phosphoenolpyruvate + D-Arabinose5-phosphate + H2O => 3-Deoxy-D-manno-octulosonate8-phosphate + H+ + Phosphate  (cytosol)
   Genes: peg_3636

2. 3-Deoxy-D-manno-octulosonate-8-phosphate 8-phosphohydrolase, EC 3.1.3.45
   3-Deoxy-D-manno-octulosonate8-phosphate + H2O => KDO + H+ + Phosphate  (cytosol)
   Genes: peg_4458

3. CTP:3-deoxy-D-manno-octulosonate cytidylyltransferase, EC 2.7.7.38
   KDO + CTP => CMP-KDO + PPi  (cytosol)
   Genes: peg_2979

4. 3-deoxy-D-manno-octulosonic acid transferase, EC 2.4.99.12
   Lipid IV(A) + CMP-KDO <=> CMP + KDO-lipid IV(A)  (cytosol)
   Genes: peg_4985

5. 3-deoxy-D-manno-octulosonic acid transferase, EC 2.4.99.13
   KDO-lipid IV(A) + CMP-KDO <=> CMP + kdo2-lipid iva  (cytosol)
   Genes: peg_4985

6. Endotoxin Synthesis (lauroyl transferase), EC 2.3.1.-, 2.3.1.241
   Dodecanoyl-ACP + kdo2-lipid iva => Lauroyl-KDO2-lipid IV(A) + ACP  (cytosol)
   Genes: INITIAL

7. Endotoxin Synthesis (myristoyl transferase), EC 2.3.1.-
   Lauroyl-KDO2-lipid IV(A) + Myristoyl-ACP => kdo2-lipid a + ACP  (cytosol)
   Genes: peg_3242

8. (R)-3-Hydroxytetradecanoly-[acyl-carrier-protein]:UDP-N-acetyl-, EC 2.3.1.129
   HMA + UDP-N-acetylglucosamine => UDP-3-O-(beta-hydroxymyristoyl)-N-acetylglucosamine + ACP  (cytosol)
   Genes: peg_3644

9. UDP-3-O-acetylglucosamine deacetylase, EC 3.5.1.108
   UDP-3-O-(beta-hydroxymyristoyl)-N-acetylglucosamine + H2O <=> UDP-3-O-(beta-hydroxymyristoyl)-D-glucosamine + Acetate  (cytosol)
   Genes: peg_4406

10. UDP-3-O-(3-hydroxymyristoyl)glucosamine acyltransferase, EC 2.3.1.191
   HMA + UDP-3-O-(beta-hydroxymyristoyl)-D-glucosamine => UDP-2,3-bis(3-hydroxytetradecanoyl)glucosamine + H+ + ACP  (cytosol)
   Genes: peg_3646

11. UDP-2,3-bis(3-hydroxytetradecanoyl)glucosamine diphosphatase, EC 3.6.1.54
   UDP-2,3-bis(3-hydroxytetradecanoyl)glucosamine + H2O => Lipid X + UMP  (cytosol)
   Genes: peg_1793

12. UDP-2,3-bis(3-hydroxytetradecanoyl)-beta-D-glucosamine:2,3-bis-(3-, EC 2.4.1.182
   Lipid X + UDP-2,3-bis(3-hydroxytetradecanoyl)glucosamine <=> UDP + Lipid A disaccharide  (cytosol)
   Genes: peg_3643

13. ATP:2,3,2',3'-tetrakis(3-hydroxytetradecanoyl)-D-glucosaminyl-beta-, EC 2.7.1.130
   Lipid A disaccharide + ATP <=> ADP + Lipid IV(A)  (cytosol)
   Genes: peg_2981

14. sedoheptulose 7-phosphate isomerase, EC 5.3.1.28
   Sedoheptulose7-phosphate <=> D-Glycero-D-manno-heptose7-phosphate  (cytosol)
   Genes: peg_4425

15. D-glycero-D-manno-heptose 7-phosphate kinase, EC 2.7.1.167
   ATP + D-Glycero-D-manno-heptose7-phosphate <=> ADP + D-Glycero-D-manno-heptose1-7-bisphosphate  (cytosol)
   Genes: peg_4993

16. D-glycero-D-manno-heptose 1,7-bisphosphate phosphatase, EC 3.1.3.82
   D-Glycero-D-manno-heptose1-7-bisphosphate + H2O => D-Glycero-D-manno-heptose1-phosphate + H+ + Phosphate  (cytosol)
   Genes: INITIAL

17. D-glycero-D-manno-hepose 1-phosphate adenyltransferase, EC 2.7.7.70
   D-Glycero-D-manno-heptose1-phosphate + ATP <=> PPi + ADP-D-glycero-D-manno-heptose  (cytosol)
   Genes: peg_4993

18. ADP-D-glycero-D-manno-heptose 6-epimerase, EC 5.1.3.20
   ADP-D-glycero-D-manno-heptose <=> ADP-L-glycero-D-manno-heptose  (cytosol)
   Genes: peg_3337